Listeria monocytogenes J0161 SEED model (ModelSEED/ProjectNotebooks): pyrimidine conversions
Organism: Listeria monocytogenes J0161
25 reactions and 16 genes.

reaction | equation | compartment | EC | gene rule | PMID
P1,P4-Bis(5'-nucleosyl)-tetraphosphate nucleotidohydrolase | H2O + UppppU -> UTP + UMP | cytosol | 3.6.1.17 | peg.2756 | -
UTP:ammonia ligase(ADP-forming) | ATP + NH3 + UTP <-> ADP + Phosphate + CTP + 2 H+ | cytosol | 6.3.4.2 | peg.924 | -
ATP:nucleoside-diphosphate phosphatransferase | ATP + CDP <-> ADP + CTP | cytosol | 2.7.4.6 | peg.138 | -
UTP:ammonia ligase(ADP-forming) | H2O + ATP + L-Glutamine + UTP -> ADP + Phosphate + L-Glutamate + CTP + 2 H+ | cytosol | 6.3.4.2 | peg.924 | -
ATP:nucleoside-diphosphate phosphatransferase | ATP + UDP <-> ADP + UTP | cytosol | 2.7.4.6 | peg.138 | -
Uridine 5'-monophosphate phosphohydrolase | H2O + UMP -> Phosphate + H+ + Uridine | cytosol | 3.1.3.5 | peg.1415 | -
ATP:CMP phosphotransferase | ATP + CMP <-> ADP + CDP | cytosol | 2.7.4.14 | peg.148 | -
ATP:nucleoside-diphosphate phosphatransferase | ATP + IDP <-> ADP + ITP | cytosol | 2.7.4.6 | peg.138 | -
2'-Deoxycytidine 5'-monophosphate phosphohydrolase | H2O + dCMP -> Phosphate + H+ + Deoxycytidine | cytosol | 3.1.3.5 | peg.1415 | -
Deoxycytidine aminohydrolase | H2O + H+ + Deoxycytidine -> NH3 + Deoxyuridine | cytosol | 3.5.4.5 | peg.1209 | -
ATP:deoxyuridine 5'-phosphotransferase | ATP + Deoxyuridine <-> ADP + dUMP | cytosol | 2.7.1.21 | peg.2569 | -
5,10-Methylenetetrahydrofolate:dUMP C-methyltransferase | 5-10-Methylenetetrahydrofolate + dUMP -> dTMP + Dihydrofolate | cytosol | 2.1.1.45 | peg.79 | -
ATP:dTMP phosphotransferase | ATP + dTMP <-> ADP + dTDP | cytosol | 2.7.4.9 | peg.703 | -
ATP:nucleoside-diphosphate phosphatransferase | ATP + dTDP <-> ADP + TTP | cytosol | 2.7.4.6 | peg.138 | -
ATP:thymidine 5'-phosphotransferase | ATP + Thymidine <-> ADP + dTMP | cytosol | 2.7.1.21 | peg.2569 | -
Thymidylate 5'-phosphohydrolase | H2O + dTMP -> Phosphate + H+ + Thymidine | cytosol | 3.1.3.5 | peg.1415 | -
deoxyuridine:orthophosphate 2-deoxy-D-ribosyltransferase | Phosphate + H+ + Deoxyuridine <-> Uracil + deoxyribose-1-phosphate | cytosol | 2.4.2.1 | peg.162 or peg.202 or peg.61 | -
UMP:pyrophosphate phosphoribosyltransferase | Uracil + PRPP -> PPi + UMP | cytosol | 2.4.2.9 | peg.43 | -
TRDR | NADPH + H+ + trdox <-> NADP + trdrd | cytosol | 1.8.1.9 | peg.1494 or peg.170 or peg.2636 | -
ATP:CMP phosphotransferase | ATP + dCMP <-> ADP + dCDP | cytosol | 2.7.4.14 | peg.148 | -
ATP:nucleoside-diphosphate phosphatransferase | ATP + dCDP <-> ADP + dCTP | cytosol | 2.7.4.6 | peg.138 | -
ATP:nucleoside-diphosphate phosphatransferase | ATP + dUDP <-> ADP + dUTP | cytosol | 2.7.4.6 | peg.138 | -
Cytidine-5'-monophosphate phosphohydrolase | H2O + CMP -> Phosphate + H+ + Cytidine | cytosol | 3.1.3.5 | peg.1415 | -
Cytidine:orthophosphate alpha-D-ribosyltransferase | Phosphate + H+ + Cytidine <-> Cytosine + Ribose 1-phosphate | cytosol | 2.4.2.2 | peg.202 | -
Cytidine aminohydrolase | H2O + H+ + Cytidine -> NH3 + Uridine | cytosol | 3.5.4.5 | peg.1209 | -

Genes: peg.202, peg.1415, peg.703, peg.2756, peg.148, peg.138, peg.79, peg.2569, peg.1209, peg.1494, peg.170, peg.2636, peg.924, peg.43, peg.162, peg.61